# D-Amino acid metabolism - Escherichia coli APEC O78 (APEC)
KEGG pathway ecoa00470
Organism: Escherichia coli APEC O78 (APEC) (Prokaryotes > Bacteria > Enterobacteria > Escherichia)
Genes are placed on KEGG's reference pathway by orthology. The organism may not use every step.
Class: Metabolism > Metabolism of other amino acids

[Reactions]
  L-Arginine <=> D-Arginine (R00567, EC 5.1.1.10). Catalysed by amino-acid racemase: APECO78_17810.
  L-Alanine <=> D-Alanine (R00401, EC 5.1.1.1). Catalysed by alanine racemase: APECO78_01175, dadX (APECO78_09815).
  D-Alanine => D-Alanyl-D-alanine. ATP + 2 D-Alanine <=> ADP + Orthophosphate + D-Alanyl-D-alanine (R01150, EC 6.3.2.4). Catalysed by D-alanine-D-alanine ligase: ddl (APECO78_03910), APECO78_05405.
  L-Glutamine <=> D-Glutamine (R00579, EC 5.1.1.10). Catalysed by amino-acid racemase: APECO78_17810.
  D-Glutamine => D-Glutamate. D-Glutamine + H2O <=> D-Glutamate + Ammonia (R01579, EC 3.5.1.2). Catalysed by glutaminase: APECO78_05945, APECO78_11370.
  D-Glutamate => UDP-N-acetylmuramoyl-L-alanyl-D-glutamate. ATP + UDP-N-acetylmuramoyl-L-alanine + D-Glutamate <=> ADP + Orthophosphate + UDP-N-acetylmuramoyl-L-alanyl-D-glutamate (R02783, EC 6.3.2.9). Catalysed by UDP-N-acetylmuramoylalanine--D-glutamate ligase: APECO78_03890.
  N-Acetyl-D-glutamate <=> N-Acetyl-L-glutamate (R13097, EC 5.1.1.25). Catalysed by L-Ala-D/L-Glu epimerase / N-acetyl-D-glutamate racemase: APECO78_10500.
  L-Glutamate <=> D-Glutamate (R00260, EC 5.1.1.3). Catalysed by glutamate racemase: APECO78_00635.
  L-Serine <=> D-Serine (R00589, EC 5.1.1.10). Catalysed by amino-acid racemase: APECO78_17810.
  D-Serine <=> Pyruvate. D-Serine <=> Pyruvate + Ammonia (R00221, EC 4.3.1.18). Catalysed by D-serine dehydratase: APECO78_15585.
  L-Ornithine <=> D-Ornithine (R00672, EC 5.1.1.10). Catalysed by amino-acid racemase: APECO78_17810.
  D-Phenylalanine => Phenylpyruvate. D-Phenylalanine + H2O + Quinone <=> Phenylpyruvate + Ammonia + Hydroquinone (R01374, EC 1.4.5.1). Catalysed by D-amino-acid dehydrogenase: APECO78_09810.
  L-Cysteine <=> D-Cysteine (R00903, EC 5.1.1.10). Catalysed by amino-acid racemase: APECO78_17810.
  D-Cysteine => Pyruvate. D-Cysteine + H2O <=> Hydrogen sulfide + Ammonia + Pyruvate (R01874, EC 4.4.1.15). Catalysed by D-cysteine desulfhydrase: APECO78_13380.
  LL-2,6-Diaminoheptanedioate <=> meso-2,6-Diaminoheptanedioate (R02735, EC 5.1.1.7). Catalysed by diaminopimelate epimerase: APECO78_22880.
  meso-2,6-Diaminoheptanedioate => L-Lysine. meso-2,6-Diaminoheptanedioate <=> L-Lysine + CO2 (R00451, EC 4.1.1.20). Catalysed by diaminopimelate decarboxylase: APECO78_17800.
  L-Lysine <=> D-Lysine (R00460, EC 5.1.1.10). Catalysed by amino-acid racemase: APECO78_17810.
